Gut microbiome atlas model msp_0574c: Porphyrin and chlorophyll metabolism
Organism: Fusobacterium necrophorum (metagenomic species pangenome msp_0574c)
44 reactions.
The model file names no subsystems; reactions are grouped by the subsystem or pathway that their identifiers have in BiGG, VMH, KEGG or MetaCyc, so a group may be only a fragment of its pathway.

reaction | equation | compartment | EC | gene rule | PMID
rxn00029: 5-Aminolevulinate hydro-lyase(adding 5-aminolevulinate and | 2 5-Aminolevulinate => 2 H2O + H+ + Porphobilinogen | cytosol | 4.2.1.24 | - | -
rxn00060: Porphobilinogen ammonia-lyase (polymerizing) | H2O + 4 Porphobilinogen => 4 NH3 + Hydroxymethylbilane | cytosol | 2.5.1.61, 4.3.1.8 | - | -
rxn02264: Hydroxymethylbilane hydro-lyase(cyclizing) | Hydroxymethylbilane <=> H2O + UroporphyrinogenIII | cytosol | 4.2.1.75 | - | -
rxn02287: S-Adenosyl-L-methionine:uroporphyrin-III C-methyltransferase | 2 S-Adenosyl-L-methionine + UroporphyrinogenIII <=> 2 S-Adenosyl-homocysteine + 2 H+ + Precorrin 2 | cytosol | 2.1.1.107 | - | -
rxn02775: S-Adenosyl-L-methionine:precorrin-4 C20-methyltransferase | S-Adenosyl-L-methionine + H+ + Precorrin 2 <=> S-Adenosyl-homocysteine + Precorrin 3A | cytosol | 2.1.1.130 | - | -
rxn03491: S-Adenosyl-L-methionine:1-precorrin-6Y C5,15-methyltransferase | 2 S-Adenosyl-L-methionine + Precorrin 6B <=> CO2 + 2 S-Adenosyl-homocysteine + 2 H+ + Precorrin 8 | cytosol | 2.1.1.132 | - | -
rxn03513: S-Adenosyl-L-methionine:precorrin-3B C17-methyltransferase | S-Adenosyl-L-methionine + Precorrin 3B <=> S-Adenosyl-homocysteine + 2 H+ + Precorrin 4 | cytosol | 2.1.1.131 | - | -
rxn03514: S-adenosyl-L-methionine:precorrin-4 C11 methyltransferase | S-Adenosyl-L-methionine + Precorrin 4 <=> S-Adenosyl-homocysteine + H+ + Precorrin 5 | cytosol | 2.1.1.133 | - | -
rxn04047: precorrin-3B C17-methyltransferase | S-Adenosyl-L-methionine + Cobalt-precorrin 3 <=> S-Adenosyl-homocysteine + H+ + Cobalt-precorrin 4 | cytosol | 2.1.1.131 | - | -
rxn04048: cobalt-precorrin-4 methyltransferase | S-Adenosyl-L-methionine + Cobalt-precorrin 4 <=> S-Adenosyl-homocysteine + Cobalt-precorrin 5 | cytosol | 2.1.1.133 | - | -
rxn07587 | S-Adenosyl-homocysteine + H+ + Cobalt-precorrin 6 => S-Adenosyl-L-methionine + Cobalt-precorrin 5B | cytosol | 2.1.1.195 | - | -
rxn04704: coproporphyrinogen-III:S-adenosyl-L-methionine | 2 S-Adenosyl-L-methionine + CoproporphyrinogenIII <=> 2 CO2 + 2 L-Methionine + ProtoporphyrinogenIX + 2 5'-Deoxyadenosine | cytosol | 1.3.99.22 | - | -
rxn14270: S-adenosyl-L-methionine:cobalt-factor-II C20-methyltransferase | S-Adenosyl-L-methionine + Cobalt-precorrin 2 <=> S-Adenosyl-homocysteine + Cobalt-factor III | cytosol | 2.1.1.151 | - | -
rxn07588 | S-Adenosyl-homocysteine + H+ + Cobalt-precorrin 7 => S-Adenosyl-L-methionine + Cobalt-precorrin 6B | cytosol | 2.1.1.-, 2.1.1.132 | - | -
rxn04050: precorrin-6A reductase | NADPH + H+ + Cobalt-precorrin 6 <=> NADP + Cobalt-precorrin 6B | cytosol | 1.3.1.54 | - | -
rxn07589 | CO2 + S-Adenosyl-homocysteine + Cobalt-precorrin 8 => S-Adenosyl-L-methionine + Cobalt-precorrin 7 | cytosol | 2.1.1.196 | - | -
rxn07586 | H+ + Acetaldehyde + Cobalt-precorrin 5B => H2O + Cobalt-precorrin 5 | cytosol | 3.7.1.12 | - | -
rxn03512: Precorrin 8X 11,12-methylmutase | H+ + Precorrin 8 <=> Hydrogenobyrinate | cytosol | 5.4.1.2 | - | -
rxn06887 | 2 H2O + 2 ATP + 2 L-Glutamine + Hydrogenobyrinate <=> 2 ADP + 2 Phosphate + 2 L-Glutamate + 2 H+ + Hydrogenobyrinate diamide | cytosol | 6.3.5.9 | - | -
rxn03540: adenosylcobyric acid synthase (glutamine-hydrolysing) | 4 H2O + 4 ATP + 4 L-Glutamine + Adenosyl cobyrinate diamide <=> 4 ADP + 4 Phosphate + 4 L-Glutamate + 4 H+ + Adenosylcobyric acid | cytosol | 6.3.5.10 | - | -
rxn06937: L-Glutamate:tRNA(Glu) ligase (AMP-forming) | ATP + L-Glutamate + H+ + tRNA-Glu => PPi + AMP + L-Glutamyl-tRNA-Glu | cytosol | 6.1.1.17, 6.1.1.24 | - | -
rxn06591: L-glutamate-semialdehyde: NADP+ | NADPH + H+ + L-Glutamyl-tRNA-Glu <=> NADP + L-Glutamate1-semialdehyde + tRNA-Glu | cytosol | 1.2.1.70 | - | -
rxn01629: (S)-4-Amino-5-oxopentanoate 4,5-aminomutase | 5-Aminolevulinate <=> L-Glutamate1-semialdehyde | cytosol | 5.4.3.8 | - | -
rxn06979 | 2 H2O + 2 ATP + 2 L-Glutamine + Cobyrinate <=> 2 ADP + 2 Phosphate + 2 L-Glutamate + 2 H+ + Cob(II)yrinate diamide | cytosol | 6.3.1.- | - | -
rxn10476: cobaltochelatase | H2O + ATP + Co2+ + Hydrogenobyrinate diamide <=> ADP + Phosphate + 2 H+ + Cob(II)yrinate diamide | cytosol | 6.6.1.2 | - | -
rxn04384: adenosylcobyric acid:(R)-1-aminopropan-2-yl phosphate ligase | ATP + (R)-1-Aminopropan-2-yl phosphate + Adenosylcobyric acid <=> ADP + Phosphate + 2 H+ + Adenosyl cobinamide phosphate | cytosol | 6.3.1.10 | - | -
rxn03536: Adenosyl cobinamide kinase | ADP + H+ + Adenosyl cobinamide phosphate => ATP + Adenosyl cobinamide | cytosol | 2.7.1.156 | - | -
rxn03541: adenosylcobinamide amidohydrolase | H2O + Adenosyl cobinamide => 1-Aminopropan-2-ol + Adenosylcobyric acid | cytosol | 3.5.1.90 | - | -
rxn05029: ATP:cobinamide Cobeta-adenosyltransferase | Triphosphate + Adenosyl cobinamide => ATP + Cobinamide | cytosol | 2.5.1.17 | - | -
rxn05054: adenosylcobyric acid:(R)-1-aminopropan-2-ol ligase (ADP-forming) | ADP + Phosphate + H+ + Adenosyl cobinamide => ATP + 1-Aminopropan-2-ol + Adenosylcobyric acid | cytosol | 6.3.1.10 | - | -
rxn03537: Adenosyl cobinamide phosphate guanyltransferase | GTP + H+ + Adenosyl cobinamide phosphate <=> PPi + Adenosylcobinamide-GDP | cytosol | 2.7.7.62 | - | -
rxn03538: Adenosylcobalamin 5'-phosphate synthase | alpha-Ribazole + Adenosylcobinamide-GDP <=> GMP + Calomide | cytosol | 2.7.8.26 | - | -
rxn08194: cob(I)alamin adenosyltransferase | ATP + Cbl <=> Calomide + Triphosphate | cytosol | 2.5.1.17 | - | -
rxn03535: ATP:cob(I)yrinic acid-a,c-diamide Cobeta-adenosyltransferase | Triphosphate + Adenosyl cobyrinate diamide => ATP + Cob(I)yrinate diamide | cytosol | 2.5.1.17 | - | -
rxn04413 | GDP + H+ + Adenosyl cobinamide phosphate => GTP + Adenosyl cobinamide | cytosol | 2.7.1.156 | - | -
rxn00224: Protoporphyrin ferro-lyase | Protoporphyrin + Fe2+ => Heme + 2 H+ | cytosol | 4.99.1.1 | - | -
rxn02303: Coproporphyrinogen:oxygen oxidoreductase(decarboxylating) | O2 + 2 H+ + CoproporphyrinogenIII => 2 H2O + 2 CO2 + ProtoporphyrinogenIX | cytosol | 1.3.3.3 | - | -
rxn02733: Mg-protoporphyrin IX magnesium-lyase | H2O + ATP + Mg + Protoporphyrin <=> ADP + Phosphate + 3 H+ + Mg-protoporphyrin IX | cytosol | 6.6.1.1 | - | -
rxn02897: Nicotinate-nucleotide:dimethylbenzimidazole | Nicotinate ribonucleotide + Dimethylbenzimidazole <=> H+ + Niacin + alpha-Ribazole 5'-phosphate | cytosol | 2.4.2.21 | - | -
rxn03150: alpha-ribazole 5-phosphate phosphatase | H2O + alpha-Ribazole 5'-phosphate => Phosphate + H+ + alpha-Ribazole | cytosol | 3.1.3.73 | - | -
rxn03492: precorrin-6Y:NADP+ oxidoreductase | NADP + Precorrin 6B <=> NADPH + H+ + Precorrin 6A | cytosol | 1.3.1.54 | - | -
rxn04045: sirohydrochlorin cobalt-lyase | Cobalt-precorrin 2 => 2 H+ + Co2+ + Sirohydrochlorin | cytosol | 4.99.1.3 | - | -
rxn04052: precorrin-8X methylmutase | Cobalt-precorrin 8 <=> Cobyrinate | cytosol | 5.4.1.2 | - | -
rxn04385: L-threonine-O-3-phosphate carboxy-lyase | H+ + L-Threonine phosphate => CO2 + (R)-1-Aminopropan-2-yl phosphate | cytosol | 4.1.1.81 | - | -